N-glycan biosynthesis in an organism or community that the file does not name
Subsystem of combined_model (LewisLabUCSD/celegans_reconciliation), a genome-scale metabolic model of an organism or community that the file does not name. It holds 47 reactions and 30 genes.

1. mannosyl-oligosaccharide glucosidase (3_2_1_106_RXN_m), EC 3.2.1.106
   H2O + (alpha-D-Glucosyl)3-(alpha-D-mannosyl)8-beta-D-mannosyl-diacetylchitobiosyl-L-asparagine (protein) => glc2Man9GlcNac2Asn + Beta-D-glucose  (mitochondrion)
   Genes: F13H10.4
   Note: proteins: MONOMER909-1970

2. mannosyl-oligosaccharide glucosidase (3_2_1_106_RXN_n), EC 3.2.1.106
   H2O + (alpha-D-Glucosyl)3-(alpha-D-mannosyl)8-beta-D-mannosyl-diacetylchitobiosyl-L-asparagine (protein) => glc2Man9GlcNac2Asn + Beta-D-glucose  (nucleus)
   Genes: F13H10.4
   Note: proteins: MONOMER909-1970

3. RXN909_313_c, EC 2.4.1.143
   MGn + UDP-N-acetyl-D-glucosamine => GnGn + H+ + UDP  (cytosol)
   Genes: gly-20
   Note: proteins: C03E10.4

4. chitobiosyldiphosphodolichol β-mannosyltransferase (2_4_1_142_RXN_m), EC 2.4.1.142
   GDP-D-mannose + N,N'-Diacetylchitobiosyldiphosphodolichol => H+ + GDP + mannosyl-(N-acetylglucosaminyl)2-diphosphodolichol  (mitochondrion)
   Genes: T26A5.4
   Note: proteins: T26A5.4

5. GDP-Man:Man1GlcNAc2-PP-Dol α-1,3-mannosyltransferase (RXN_5462_m), EC 2.4.1.132
   GDP-D-mannose + mannosyl-(N-acetylglucosaminyl)2-diphosphodolichol => H+ + GDP + (mannosyl)2-(N-acetylglucosaminyl)2-diphosphodolichol  (mitochondrion)
   Genes: F09E5.2
   Note: proteins: F09E5.2

6. GDP-Man:Man2GlcNAc2-PP-Dol α-1,6-mannosyltransferase (RXN_5463_m), EC 2.4.1.257
   GDP-D-mannose + (mannosyl)2-(N-acetylglucosaminyl)2-diphosphodolichol => H+ + GDP + (mannosyl)3-(N-acetylglucosaminyl)2-diphosphodolichol  (mitochondrion)
   Genes: F09E5.2
   Note: proteins: F09E5.2

7. RXN909_291_n, EC 2.3.1.101
   man5 + UDP-N-acetyl-D-glucosamine => man5Gn + H+ + UDP  (nucleus)
   Genes: gly-14
   Note: proteins: M01F1.1

8. dolichyl-phosphate β-D-mannosyltransferase (2_4_1_83_RXN_n), EC 2.4.1.83
   GDP-D-mannose + Dolichol phosphate => GDP + Dolichyl phosphate D-mannose  (nucleus)
   Genes: dpm-1
   Note: proteins: Y66H1A.2

9. Glycolipid 3-α-mannosyltransferase (2_4_1_132_RXN_m), EC 2.4.1.132
   GDP-D-mannose + lipid-linked oligosaccharide => Man(2)GlcNAc(2)-PP-Dol + lipid-linked -alpha(1 -3)-D-mannosyl-D-mannose-oligosaccharide  (mitochondrion)
   Genes: F09E5.2
   Note: proteins: F09E5.2

10. RXN3O_378_m, EC 2.4.1.-
   GDP-D-mannose + Man(2)GlcNAc(2)-PP-Dol => Man(3)GlcNAc(2)-PP-Dol + GDP  (mitochondrion)
   Genes: F09E5.2
   Note: proteins: F09E5.2

11. Glycolipid 3-α-mannosyltransferase (2_4_1_132_RXN_c), EC 2.4.1.132
   GDP-D-mannose + lipid-linked oligosaccharide => Man(2)GlcNAc(2)-PP-Dol + lipid-linked -alpha(1 -3)-D-mannosyl-D-mannose-oligosaccharide  (cytosol)
   Genes: F09E5.2
   Note: proteins: F09E5.2

12. RXN3O_378_c, EC 2.4.1.-
   GDP-D-mannose + Man(2)GlcNAc(2)-PP-Dol => Man(3)GlcNAc(2)-PP-Dol + GDP  (cytosol)
   Genes: F09E5.2
   Note: proteins: F09E5.2

13. RXN3O_379_c, EC 2.4.1.-
   GDP-D-mannose + Man(3)GlcNAc(2)-PP-Dol => Man(4)GlcNAc(2)-PP-Dol + GDP  (cytosol)
   Genes: B0361.8
   Note: proteins: B0361.8

14. Glycolipid 2-α-mannosyltransferase (2_4_1_131_RXN_c), EC 2.4.1.131
   GDP-D-mannose + Man(4)GlcNAc(2)-PP-Dol => Man(5)GlcNAc(2)-PP-Dol + GDP  (cytosol)
   Genes: B0361.8
   Note: proteins: B0361.8

15. RXN3O_291_c, EC 2.4.1.130
   Man(5)GlcNAc(2)-PP-Dol + Dolichyl phosphate D-mannose => Man(6)GlcNAc(2)-PP-Dol + Dolichol phosphate  (cytosol)
   Genes: K09E4.2
   Note: proteins: K09E4.2

16. RXN3O_3_c, EC 2.4.1.130
   Man(6)GlcNAc(2)-PP-Dol + Dolichyl phosphate D-mannose => Man(7)GlcNAc(2)-PP-Dol + Dolichol phosphate  (cytosol)
   Genes: C14A4.3
   Note: proteins: C14A4.3

17. RXN3O_11_c, EC 2.4.1.130
   Man(7)GlcNAc(2)-PP-Dol + Dolichyl phosphate D-mannose => Man(8)GlcNAc(2)-PP-Dol + Dolichol phosphate  (cytosol)
   Genes: ZC513.5
   Note: proteins: ZC513.5

18. dolichyl-phosphate β-glucosyltransferase (2_4_1_117_RXN_c), EC 2.4.1.117
   UDPglucose + Dolichol phosphate => UDP + dolichyl -beta-D-glucosyl phosphate  (cytosol)
   Genes: H43I07.3
   Note: proteins: H43I07.3

19. RXN3O_413_c, EC 2.4.1.-
   Glc(2)Man(9)GlcNac(2)-PP-Dol + dolichyl -beta-D-glucosyl phosphate => Glc(3)Man(9)GlcNAc(2)-PP-Dol + Dolichol phosphate  (cytosol)
   Genes: tag-179
   Note: proteins: T24D1.4

20. Dolichyl-diphosphooligosaccharide--protein glycosyltransferase (2_4_1_119_RXN_c), EC 2.4.99.18
   Glc(3)Man(9)GlcNAc(2)-PP-Dol + [protein]-L-asparagine <=> H+ + Dolichol phosphate + (alpha-D-Glucosyl)3-(alpha-D-mannosyl)8-beta-D-mannosyl-diacetylchitobiosyl-L-asparagine (protein)  (cytosol)
   Genes: (T12A2.2) or (T22D1.4 and ostb-1 and F57B10.10 and ZK686.3)
   Note: proteins: T12A2.2, T22D1.4, T09A5.11, MONOMER909-2, ZK686.3

21. dolichyl-phosphate β-D-mannosyltransferase (2_4_1_83_RXN_c), EC 2.4.1.83
   GDP-D-mannose + Dolichol phosphate => GDP + Dolichyl phosphate D-mannose  (cytosol)
   Genes: (dpm-3) or (dpm-1)
   Note: proteins: F28D1.11, Y66H1A.2

22. RXN3O_259_c, EC 2.4.1.130
   Man(8)GlcNAc(2)-PP-Dol + Dolichyl phosphate D-mannose => Man(9)GlcNAc(2)-PP-Dol + Dolichol phosphate  (cytosol)
   Genes: C14A4.3
   Note: proteins: C14A4.3

23. RXN3O_411_c, EC 2.4.1.-
   Man(9)GlcNAc(2)-PP-Dol + dolichyl -beta-D-glucosyl phosphate => Glc(1)Man(9)GlcNAc(2)-PP-Dol + Dolichol phosphate  (cytosol)
   Genes: C08B11.8
   Note: proteins: C08B11.8

24. RXN3O_412_c, EC 2.4.1.-
   Glc(1)Man(9)GlcNAc(2)-PP-Dol + dolichyl -beta-D-glucosyl phosphate => Glc(2)Man(9)GlcNac(2)-PP-Dol + Dolichol phosphate  (cytosol)
   Genes: C08H9.3
   Note: proteins: MONOMER909-3448

25. UDP-N-acetylglucosamine—dolichyl-phosphate                        N-acetylglucosaminephosphotransferase (2_7_8_15_RXN_c), EC 2.7.8.15
   UDP-N-acetyl-D-glucosamine + Dolichol phosphate => UMP + N-Acetyl-D-glucosaminyldiphosphodolichol  (cytosol)
   Genes: Y60A3A.14
   Note: proteins: Y60A3A.14

26. N-acetylglucosaminyldiphosphodolichol                        N-acetylglucosaminyltransferase (2_4_1_141_RXN_c), EC 2.4.1.141
   UDP-N-acetyl-D-glucosamine + N-Acetyl-D-glucosaminyldiphosphodolichol => H+ + UDP + N,N'-Diacetylchitobiosyldiphosphodolichol  (cytosol)
   Genes: hpo-17
   Note: proteins: R10D12.12

27. chitobiosyldiphosphodolichol β-mannosyltransferase (2_4_1_142_RXN_c), EC 2.4.1.142
   GDP-D-mannose + N,N'-Diacetylchitobiosyldiphosphodolichol => H+ + GDP + mannosyl-(N-acetylglucosaminyl)2-diphosphodolichol  (cytosol)
   Genes: T26A5.4
   Note: proteins: T26A5.4

28. GDP-Man:Man1GlcNAc2-PP-Dol α-1,3-mannosyltransferase (RXN_5462_c), EC 2.4.1.132
   GDP-D-mannose + mannosyl-(N-acetylglucosaminyl)2-diphosphodolichol => H+ + GDP + (mannosyl)2-(N-acetylglucosaminyl)2-diphosphodolichol  (cytosol)
   Genes: F09E5.2
   Note: proteins: F09E5.2

29. GDP-Man:Man2GlcNAc2-PP-Dol α-1,6-mannosyltransferase (RXN_5463_c), EC 2.4.1.257
   GDP-D-mannose + (mannosyl)2-(N-acetylglucosaminyl)2-diphosphodolichol => H+ + GDP + (mannosyl)3-(N-acetylglucosaminyl)2-diphosphodolichol  (cytosol)
   Genes: F09E5.2
   Note: proteins: F09E5.2

30. GDP-Man:Man3GlcNAc2-PP-Dol α-1,2-mannosyltransferase (RXN_5464_c), EC 2.4.1.131
   GDP-D-mannose + (mannosyl)3-(N-acetylglucosaminyl)2-diphosphodolichol => 2 H+ + 2 GDP + (mannosyl)5-(N-acetylglucosaminyl)2-diphosphodolichol  (cytosol)
   Genes: B0361.8
   Note: proteins: B0361.8

31. Dol-P-Man:Man5GlcNAc2                       -PP-Dol α-1,3-mannosyltransferase (RXN_5466_c), EC 2.4.1.258
   Dolichyl phosphate D-mannose + (mannosyl)5-(N-acetylglucosaminyl)2-diphosphodolichol => H+ + Dolichol phosphate + (mannosyl)6-(N-acetylglucosaminyl)2-diphosphodolichol  (cytosol)

32. Dol-P-Man:Man6GlcNAc2                       -PP-Dol α-1,2-mannosyltransferase (RXN_5467_c), EC 2.4.1.259
   Dolichyl phosphate D-mannose + (mannosyl)6-(N-acetylglucosaminyl)2-diphosphodolichol => H+ + Dolichol phosphate + (mannosyl)7-(N-acetylglucosaminyl)2-diphosphodolichol  (cytosol)
   Genes: C14A4.3
   Note: proteins: C14A4.3

33. Dol-P-Man:Man7GlcNAc2                       -PP-Dol α-1,6-mannosyltransferase (RXN_5468_c), EC 2.4.1.260
   Dolichyl phosphate D-mannose + (mannosyl)7-(N-acetylglucosaminyl)2-diphosphodolichol => H+ + Dolichol phosphate + (mannosyl)8-(N-acetylglucosaminyl)2-diphosphodolichol  (cytosol)
   Genes: ZC513.5
   Note: proteins: ZC513.5

34. Dol-P-Man:Man8GlcNAc2                       -PP-Dol α-1,2-mannosyltransferase (RXN_5469_c), EC 2.4.1.261
   Dolichyl phosphate D-mannose + (mannosyl)8-(N-acetylglucosaminyl)2-diphosphodolichol => H+ + Dolichol phosphate + (mannosyl)9-(N-acetylglucosaminyl)2-diphosphodolichol  (cytosol)
   Genes: C14A4.3
   Note: proteins: C14A4.3

35. Dol-P-Glc:Man9GlcNAc2                       -PP-Dol α-1,3-glucosyltransferase (RXN_5470_c), EC 2.4.1.267
   (mannosyl)9-(N-acetylglucosaminyl)2-diphosphodolichol + dolichyl -beta-D-glucosyl phosphate => H+ + Dolichol phosphate + glucosyl-(mannosyl)9-(N-acetylglucosaminyl)2-diphosphodolichol  (cytosol)
   Genes: C08B11.8
   Note: proteins: C08B11.8

36. Dol-P-Glc:Glc1Man9GlcNAc2-PP-Dol                        α-1,3-glucosyltransferase (RXN_5471_c), EC 2.4.1.265
   glucosyl-(mannosyl)9-(N-acetylglucosaminyl)2-diphosphodolichol + dolichyl -beta-D-glucosyl phosphate => H+ + Dolichol phosphate + (glucosyl)2(mannosyl)9-(N-acetylglucosaminyl)2-diphosphodolichol  (cytosol)

37. Dol-P-Glc:Glc2Man9GlcNAc2-PP-Dolα-1,2-glucosyltransferase (RXN_5472_c), EC 2.4.1.256
   dolichyl -beta-D-glucosyl phosphate + (glucosyl)2(mannosyl)9-(N-acetylglucosaminyl)2-diphosphodolichol => H+ + Dolichol phosphate + oligosaccharide-diphosphodolichol  (cytosol)

38. RXN909_341_c, EC 2.4.1.-
   GDP-D-mannose + mannosyl-(N-acetylglucosaminyl)2-diphosphodolichol => Man(2)GlcNAc(2)-PP-Dol + GDP  (cytosol)

39. mannosyl-oligosaccharide glucosidase (3_2_1_106_RXN_c), EC 3.2.1.106
   H2O + (alpha-D-Glucosyl)3-(alpha-D-mannosyl)8-beta-D-mannosyl-diacetylchitobiosyl-L-asparagine (protein) => glc2Man9GlcNac2Asn + Beta-D-glucose  (cytosol)
   Genes: F13H10.4
   Note: proteins: MONOMER909-1970

40. RXN909_282_c, EC 3.2.1.84
   glc2Man9GlcNac2Asn + H2O => glc1Man9GlcNac2Asn + Beta-D-glucose  (cytosol)
   Genes: (aagr-3) or (aagr-4)
   Note: proteins: MONOMER909-1374, F52D1.1

41. RXN909_281_c, EC 3.2.1.84
   glc1Man9GlcNac2Asn + H2O => man9GlcNac2Asn + Beta-D-glucose  (cytosol)
   Genes: (aagr-4) or (aagr-3)
   Note: proteins: F52D1.1, MONOMER909-1374

42. RXN909_283_c, EC 3.2.1.113
   H2O + man9GlcNac2Asn => man8GlcNac2Asn + D-Mannose  (cytosol)
   Genes: (T03G11.4) or (ZC410.3) or (D2030.1)
   Note: proteins: T03G11.4, ZC410.3, D2030.1

43. RXN909_284_c, EC 3.2.1.113
   man8GlcNac2Asn + H2O => man7GlcNac2Asn + D-Mannose  (cytosol)
   Genes: (T03G11.4) or (ZC410.3) or (D2030.1)
   Note: proteins: T03G11.4, ZC410.3, D2030.1

44. RXN909_285_c, EC 3.2.1.113
   H2O + man7GlcNac2Asn => man6GlcNac2Asn + D-Mannose  (cytosol)
   Genes: (T03G11.4) or (ZC410.3) or (D2030.1)
   Note: proteins: T03G11.4, ZC410.3, D2030.1

45. RXN909_286_c, EC 3.2.1.113
   man6GlcNac2Asn + H2O => man5 + D-Mannose  (cytosol)

46. mannosyl-oligosaccharide 1,3-1,6-α-mannosidase (3_2_1_114_RXN_c), EC 3.2.1.114
   2 H2O + man5 => MM + 2 D-Mannose  (cytosol)
   Genes: aman-2
   Note: proteins: MONOMER909-1268

47. RXN909_291_c, EC 2.3.1.101
   man5 + UDP-N-acetyl-D-glucosamine => man5Gn + H+ + UDP  (cytosol)
   Genes: (gly-14) or (gly-12) or (gly-13)
   Note: proteins: M01F1.1, F48E3.1, B0416.6

Genes: ZC513.5, C14A4.3, tag-179, aman-2, F13H10.4, hpo-17, T03G11.4, ZC410.3, D2030.1, H43I07.3, gly-20, T26A5.4, B0361.8, gly-14, gly-12, gly-13, F09E5.2, aagr-3, aagr-4, C08H9.3, dpm-1, dpm-3, Y60A3A.14, K09E4.2, T12A2.2, T22D1.4, ostb-1, F57B10.10, ZK686.3, C08B11.8